One subsystem of Gut microbiome atlas model msp_0182, a genome-scale metabolic model of Firmicutes bacterium CAG:424 (metagenomic species pangenome msp_0182): 5 reactions.
The model file names no subsystems; reactions are grouped by the subsystem or pathway that their identifiers have in BiGG, VMH, KEGG or MetaCyc, so a group may be only a fragment of its pathway.

reaction | equation | compartment | EC | gene rule | PMID
beta-D-Galactosyl-1,4-beta-D-glucosylceramide galactohydrolase | H2O + LacCer → beta D-Galactose + Glucocerebroside | cytosol | 3.2.1.23 | - | -
D-Glucosyl-N-acylsphingosine glucohydrolase | H2O + Glucocerebroside → D-Glucose + Ceramide | cytosol | 3.2.1.45 | - | -
Acylneuraminyl hydrolase | H2O + GM4 → Neu5Ac + Cerebroside | cytosol | 3.2.1.18 | - | -
beta-D-Galactosyl-1,4-beta-D-glucosylceramide galactohydrolase | H2O + LacCer → Galactose + Glucocerebroside | cytosol | 3.2.1.23 | - | -
Digalactosylceramide galactohydrolase | H2O + Digalactosylceramide → Galactose + Cerebroside | cytosol | 3.2.1.22 | - | -

Subsystem: Sphingolipid metabolism